Pyrimidine catabolism in Streptococcus pneumoniae NP070
Subsystem of AGORA2 Streptococcus pneumoniae NP070, a genome-scale metabolic model of Streptococcus pneumoniae NP070, version 2.01. It holds 6 reactions and 6 genes.

1. Cytidine Deaminase (CYTD), EC 3.5.4.5
   Cytidine + H2O + H+ -> Ammonium + Uridine  (cytosol)
   Genes: SPAR143_RS07400
   Rhea 16072; KEGG R01878; MetaNetX MNXR97039

2. Pyrimidine-Nucleoside Phosphorylase (Uracil) (PYNP2r), EC 2.4.2.2, 2.4.2.3
   phosphate + Uridine <-> alpha-D-Ribose 1-phosphate + uracil  (cytosol)
   Genes: SPAR143_RS03805
   Rhea 24391; KEGG R01876; MetaNetX MNXR103377

3. DCMP Deaminase (DCMPDA), EC 3.5.4.12
   dCMP + H2O + H+ <-> dUMP + Ammonium  (cytosol)
   Genes: SPAR143_RS06940
   Rhea 22927; KEGG R01663; MetaNetX MNXR97185

4. Deoxycytidine Deaminase (DCYTD), EC 3.5.4.5
   Deoxycytidine + H2O + H+ -> Deoxyuridine + Ammonium  (cytosol)
   Genes: SPAR143_RS07400
   Rhea 13436; KEGG R02485; MetaNetX MNXR97207

5. NAD dependent dihydoorotic acid dehydrogenase (DHORDnad)
   (S)-dihydroorotate + NAD+ -> H+ + NADH + Orotate  (cytosol)
   Genes: 760884.3.946_10.peg or 760884.3.947_11.peg

6. DUTP Diphosphatase (DUTPDP), EC 3.6.1.-, 3.6.1.23, 3.6.1.9
   dUTP + H2O -> dUMP + H+ + Diphosphate  (cytosol)
   Genes: SPAR143_RS03545
   Rhea 10251; KEGG R02100; MetaNetX MNXR97822